Pathway: Benzoate degradation - Streptococcus iniae SF1
KEGG pathway sik00362
Organism: Streptococcus iniae SF1 (Prokaryotes > Bacteria > Bacilli > Streptococcus)
Genes are placed on KEGG's reference pathway by orthology. The organism may not use every step.
Class: Metabolism > Xenobiotics biodegradation and metabolism

Reactions:
- 2-Hydroxymuconate <=> gamma-Oxalocrotonate (R03966, EC 5.3.2.6). Catalysed by 4-oxalocrotonate tautomerase: K710_1083.
- 3-Oxoadipyl-CoA => Succinyl-CoA + Acetyl-CoA. Succinyl-CoA + Acetyl-CoA <=> CoA + 3-Oxoadipyl-CoA (R00829, EC 2.3.1.16). Catalysed by acetyl-CoA acyltransferase: K710_0704.
- 3-Hydroxypimeloyl-CoA => 3-Oxopimeloyl-CoA. 3-Hydroxypimeloyl-CoA + NAD+ <=> 3-Oxopimeloyl-CoA + NADH + H+ (R05305, EC 1.1.1.35). Catalysed by 3-hydroxyacyl-CoA dehydrogenase: K710_0703.
- 3-Oxopimeloyl-CoA => Glutaryl-CoA. 3-Oxopimeloyl-CoA + CoA <=> Glutaryl-CoA + Acetyl-CoA (R05586, EC 2.3.1.16). Catalysed by acetyl-CoA acyltransferase: K710_0704.
- Glutaryl-CoA => Crotonoyl-CoA. Glutaryl-CoA + Electron-transferring flavoprotein <=> Crotonoyl-CoA + Reduced electron-transferring flavoprotein + CO2 (R02488, EC 1.3.8.6). Catalysed by glutaryl-CoA dehydrogenase: K710_0701.
- Acetoacetyl-CoA => Acetyl-CoA. 2 Acetyl-CoA <=> CoA + Acetoacetyl-CoA (R00238, EC 2.3.1.16). Catalysed by acetyl-CoA acyltransferase: K710_0704.
- Glutaconyl-1-CoA => Crotonoyl-CoA. Glutaconyl-1-CoA <=> Crotonoyl-CoA + CO2 (R03028, EC 1.3.8.6, 7.2.4.5). Catalysed by carboxybiotin decarboxylase: K710_0372; glutaconyl-CoA/methylmalonyl-CoA decarboxylase subunit gamma: K710_0371.
